AGORA2 Staphylococcus aureus M0943: Biotin metabolism
Organism: Staphylococcus aureus M0943
4 reactions and 5 genes.

1. 8-amino-7-oxononanoate synthase (AOXSr), EC 2.3.1.47
   L-alanine + proton + Pimeloyl-CoA <=> 8-Amino-7-oxononanoate + Carbon dioxide + Coenzyme A  (cytosol)

2. adenosylmethionine-8-amino-7-oxononanoate transaminase (AMAOTr), EC 2.6.1.62
   8-Amino-7-oxononanoate + S-Adenosyl-L-methionine <=> S-Adenosyl-4-methylthio-2-oxobutanoate + 7,8-Diaminononanoate  (cytosol)
   Genes: 1158702.3.2333.peg

3. biotin-carboxyl-carrier-protein:carbon-dioxide ligase (ADP-forming) (BTNCLi)
   Holocarboxylase (biotin covalent bound to Lys residue of apoC) + ATP + Bicarbonate => ADP + Carboxybiotin-carboxyl-carrier protein + proton + hydrogenphosphate  (cytosol)
   Genes: unknown gene and U3Q_RS11005 and U3Q_RS10660 and U3Q_RS11010

4. Biotin synthase (BTS4), EC 2.8.1.6
   S-Adenosyl-L-methionine + Dethiobiotin + Sulfur => Biotin + 5-Deoxyadenosine + proton + L-methionine  (cytosol)
   Genes: 1158702.3.2332.peg